One subsystem of 93061.132 (emmamglass/PATHGENN), a genome-scale metabolic model of Staphylococcus aureus subsp. aureus NCTC 8325: 6 reactions and 18 genes.
The model file names no subsystems; reactions are grouped by the subsystem or pathway that their identifiers have in BiGG, VMH, KEGG or MetaCyc, so a group may be only a fragment of its pathway.
The model names genes by KEGG entries, such as sam:MW0510. These are probably homologs, not this organism's own genes.

reaction | equation | compartment | EC | gene rule | PMID
Phosphoglycolate Phosphatase, Glyoxysomal | 2-Phosphoglycolate + H2O → Phosphate + Glycolate | cytosol | 3.1.3.18 | sam:MW0510 or sax:USA300HOU_0566 or ccel:CCDG5_1790 or psab:PSAB_17015 | -
Glyoxylate Reductase (Nadp+) | NADP + Glycolate ⇌ Glyoxalate + NADPH + H+ | cytosol | 1.1.1.26, 1.1.1.79 | bpf:BpOF4_16080 | -
Glycolate dehydrogenase (NAD) | NAD + Glycolate ⇌ NADH + Glyoxalate + H+ | cytosol | 1.1.1.26, 1.1.1.29, 1.1.99.14 | sam:MW2224 or sav:SAV0930 | -
Aminomethyltransferase | NAD + Glycine + Tetrahydrofolate ⇌ 5-10-Methylenetetrahydrofolate + NADH + CO2 + NH3 | cytosol | 1.4.4.2, 1.8.1.4, 2.1.2.10 | snl:BJD96_01255 or sao:SAOUHSC_01043 or sam:MW1471 or sac:SACOL0877 or sam:MW1488 or sau:SA1367 or sam:MW1487 | -
CAT | 2 H2O2 → 2 H2O + O2 | cytosol | 1.11.1.21, 1.11.1.6 | rsa:RSal33209_0845 or sau:SA1170 | -
Nad+ Oxidoreductase | NAD + Formate → NADH + CO2 | cytosol | 1.17.1.9, 1.2.1.2 | saud:CH52_07425 or sac:SACOL0162 | -

Subsystem: Glyoxylate and dicarboxylate metabolism